A KEGG organism pathway
Organism: Hyphobacterium sp. CCMP332 (Prokaryotes > Bacteria > Alphaproteobacteria > Hyphobacterium) (part 1 of 6)
Derived from the reference map by orthology, which does not show that the pathway is active here.

Reaction sequence 1
1. Acetyl-[acyl-carrier protein] + Malonyl-[acyl-carrier protein] <=> Acetoacetyl-[acp]. Acetyl-[acyl-carrier protein] + Malonyl-[acyl-carrier protein] <=> Acetoacetyl-[acp] + CO2 + Acyl-carrier protein (R04355, EC 2.3.1.179, 2.3.1.41). Catalysed by 3-oxoacyl-[acyl-carrier-protein] synthase I: fabB (HXX25_11135); 3-oxoacyl-[acyl-carrier-protein] synthase II: fabF (HXX25_03800).
2. Acetoacetyl-[acp] <=> (3R)-3-Hydroxybutanoyl-[acyl-carrier protein]. (3R)-3-Hydroxybutanoyl-[acyl-carrier protein] + NADP+ <=> Acetoacetyl-[acp] + NADPH + H+ (R04533, EC 1.1.1.100). Catalysed by 3-oxoacyl-[acyl-carrier protein] reductase: fabG (HXX25_03790), HXX25_05835, HXX25_09555.
3. (3R)-3-Hydroxybutanoyl-[acyl-carrier protein] <=> But-2-enoyl-[acyl-carrier protein]. (3R)-3-Hydroxybutanoyl-[acyl-carrier protein] <=> But-2-enoyl-[acyl-carrier protein] + H2O (R04428, EC 4.2.1.59). Catalysed by 3-hydroxyacyl-[acyl-carrier protein] dehydratase / trans-2-decenoyl-[acyl-carrier protein] isomerase: fabA (HXX25_11130); 3-hydroxyacyl-[acyl-carrier-protein] dehydratase: fabZ (HXX25_04510).
4. But-2-enoyl-[acyl-carrier protein] <=> Butyryl-[acp]. Butyryl-[acp] + NAD+ <=> But-2-enoyl-[acyl-carrier protein] + NADH + H+ (R04429, EC 1.3.1.9). Catalysed by enoyl-[acyl-carrier protein] reductase I: HXX25_11140. Alternatively: Butyryl-[acp] + NADP+ <=> But-2-enoyl-[acyl-carrier protein] + NADPH + H+ (R04430, EC 1.3.1.10). Catalysed by enoyl-[acyl-carrier protein] reductase I: HXX25_11140.
5. Butyryl-[acp] + Malonyl-[acyl-carrier protein] <=> 3-Oxohexanoyl-[acp]. Butyryl-[acp] + Malonyl-[acyl-carrier protein] <=> 3-Oxohexanoyl-[acp] + CO2 + Acyl-carrier protein (R04952, EC 2.3.1.179, 2.3.1.41). Catalysed by 3-oxoacyl-[acyl-carrier-protein] synthase I: fabB; 3-oxoacyl-[acyl-carrier-protein] synthase II: fabF.
6. 3-Oxohexanoyl-[acp] <=> (3R)-3-Hydroxyhexanoyl-[acyl-carrier protein]. (3R)-3-Hydroxyhexanoyl-[acyl-carrier protein] + NADP+ <=> 3-Oxohexanoyl-[acp] + NADPH + H+ (R04953, EC 1.1.1.100). Catalysed by 3-oxoacyl-[acyl-carrier protein] reductase: fabG, HXX25_05835, HXX25_09555.
7. (3R)-3-Hydroxyhexanoyl-[acyl-carrier protein] <=> trans-Hex-2-enoyl-[acp]. (3R)-3-Hydroxyhexanoyl-[acyl-carrier protein] <=> trans-Hex-2-enoyl-[acp] + H2O (R04954, EC 4.2.1.59). Catalysed by 3-hydroxyacyl-[acyl-carrier protein] dehydratase / trans-2-decenoyl-[acyl-carrier protein] isomerase: fabA; 3-hydroxyacyl-[acyl-carrier-protein] dehydratase: fabZ.
8. trans-Hex-2-enoyl-[acp] <=> Hexanoyl-[acp]. Hexanoyl-[acp] + NAD+ <=> trans-Hex-2-enoyl-[acp] + NADH + H+ (R04955, EC 1.3.1.9). Catalysed by enoyl-[acyl-carrier protein] reductase I: HXX25_11140. Alternatively: Hexanoyl-[acp] + NADP+ <=> trans-Hex-2-enoyl-[acp] + NADPH + H+ (R04956, EC 1.3.1.10). Catalysed by enoyl-[acyl-carrier protein] reductase I: HXX25_11140.
9. Hexanoyl-[acp] + Malonyl-[acyl-carrier protein] <=> 3-Oxooctanoyl-[acp]. Hexanoyl-[acp] + Malonyl-[acyl-carrier protein] <=> 3-Oxooctanoyl-[acp] + CO2 + Acyl-carrier protein (R04957, EC 2.3.1.179, 2.3.1.41). Catalysed by 3-oxoacyl-[acyl-carrier-protein] synthase I: fabB; 3-oxoacyl-[acyl-carrier-protein] synthase II: fabF.
10. 3-Oxooctanoyl-[acp] <=> (3R)-3-Hydroxyoctanoyl-[acyl-carrier protein]. (3R)-3-Hydroxyoctanoyl-[acyl-carrier protein] + NADP+ <=> 3-Oxooctanoyl-[acp] + NADPH + H+ (R04536, EC 1.1.1.100). Catalysed by 3-oxoacyl-[acyl-carrier protein] reductase: fabG, HXX25_05835, HXX25_09555.
11. (3R)-3-Hydroxyoctanoyl-[acyl-carrier protein] <=> trans-Oct-2-enoyl-[acp]. (3R)-3-Hydroxyoctanoyl-[acyl-carrier protein] <=> trans-Oct-2-enoyl-[acp] + H2O (R04537, EC 4.2.1.59). Catalysed by 3-hydroxyacyl-[acyl-carrier protein] dehydratase / trans-2-decenoyl-[acyl-carrier protein] isomerase: fabA; 3-hydroxyacyl-[acyl-carrier-protein] dehydratase: fabZ.
12. trans-Oct-2-enoyl-[acp] <=> Octanoyl-[acp]. Octanoyl-[acp] + NAD+ <=> trans-Oct-2-enoyl-[acp] + NADH + H+ (R04958, EC 1.3.1.9). Catalysed by enoyl-[acyl-carrier protein] reductase I: HXX25_11140. Alternatively: Octanoyl-[acp] + NADP+ <=> trans-Oct-2-enoyl-[acp] + NADPH + H+ (R04959, EC 1.3.1.10). Catalysed by enoyl-[acyl-carrier protein] reductase I: HXX25_11140.
13. Octanoyl-[acp] + Malonyl-[acyl-carrier protein] <=> 3-Oxodecanoyl-[acp]. Octanoyl-[acp] + Malonyl-[acyl-carrier protein] <=> 3-Oxodecanoyl-[acp] + CO2 + Acyl-carrier protein (R04960, EC 2.3.1.179, 2.3.1.41). Catalysed by 3-oxoacyl-[acyl-carrier-protein] synthase I: fabB; 3-oxoacyl-[acyl-carrier-protein] synthase II: fabF.
14. 3-Oxodecanoyl-[acp] <=> (3R)-3-Hydroxydecanoyl-[acyl-carrier protein]. (3R)-3-Hydroxydecanoyl-[acyl-carrier protein] + NADP+ <=> 3-Oxodecanoyl-[acp] + NADPH (R04534, EC 1.1.1.100). Catalysed by 3-oxoacyl-[acyl-carrier protein] reductase: fabG, HXX25_05835, HXX25_09555.
15. (3R)-3-Hydroxydecanoyl-[acyl-carrier protein] <=> trans-Dec-2-enoyl-[acp]. (3R)-3-Hydroxydecanoyl-[acyl-carrier protein] <=> trans-Dec-2-enoyl-[acp] + H2O (R04535, EC 4.2.1.59). Catalysed by 3-hydroxyacyl-[acyl-carrier protein] dehydratase / trans-2-decenoyl-[acyl-carrier protein] isomerase: fabA; 3-hydroxyacyl-[acyl-carrier-protein] dehydratase: fabZ.
16. trans-Dec-2-enoyl-[acp] <=> Decanoyl-[acp]. Decanoyl-[acp] + NAD+ <=> trans-Dec-2-enoyl-[acp] + NADH + H+ (R04961, EC 1.3.1.9). Catalysed by enoyl-[acyl-carrier protein] reductase I: HXX25_11140. Alternatively: Decanoyl-[acp] + NADP+ <=> trans-Dec-2-enoyl-[acp] + NADPH + H+ (R04962, EC 1.3.1.10). Catalysed by enoyl-[acyl-carrier protein] reductase I: HXX25_11140.
17. Decanoyl-[acp] + Malonyl-[acyl-carrier protein] <=> 3-Oxododecanoyl-[acp]. Decanoyl-[acp] + Malonyl-[acyl-carrier protein] <=> 3-Oxododecanoyl-[acp] + CO2 + Acyl-carrier protein (R04963, EC 2.3.1.179, 2.3.1.41). Catalysed by 3-oxoacyl-[acyl-carrier-protein] synthase I: fabB; 3-oxoacyl-[acyl-carrier-protein] synthase II: fabF.
18. 3-Oxododecanoyl-[acp] <=> (3R)-3-Hydroxydodecanoyl-[acyl-carrier protein]. (3R)-3-Hydroxydodecanoyl-[acyl-carrier protein] + NADP+ <=> 3-Oxododecanoyl-[acp] + NADPH + H+ (R04964, EC 1.1.1.100). Catalysed by 3-oxoacyl-[acyl-carrier protein] reductase: fabG, HXX25_05835, HXX25_09555.
19. (3R)-3-Hydroxydodecanoyl-[acyl-carrier protein] <=> trans-Dodec-2-enoyl-[acp]. (3R)-3-Hydroxydodecanoyl-[acyl-carrier protein] <=> trans-Dodec-2-enoyl-[acp] + H2O (R04965, EC 4.2.1.59). Catalysed by 3-hydroxyacyl-[acyl-carrier protein] dehydratase / trans-2-decenoyl-[acyl-carrier protein] isomerase: fabA; 3-hydroxyacyl-[acyl-carrier-protein] dehydratase: fabZ.
20. trans-Dodec-2-enoyl-[acp] <=> Dodecanoyl-[acyl-carrier protein]. Dodecanoyl-[acyl-carrier protein] + NAD+ <=> trans-Dodec-2-enoyl-[acp] + NADH + H+ (R04724, EC 1.3.1.9). Catalysed by enoyl-[acyl-carrier protein] reductase I: HXX25_11140. Alternatively: Dodecanoyl-[acyl-carrier protein] + NADP+ <=> trans-Dodec-2-enoyl-[acp] + NADPH + H+ (R04725, EC 1.3.1.10). Catalysed by enoyl-[acyl-carrier protein] reductase I: HXX25_11140.
21. Dodecanoyl-[acyl-carrier protein] + Malonyl-[acyl-carrier protein] <=> 3-Oxotetradecanoyl-[acp]. Dodecanoyl-[acyl-carrier protein] + Malonyl-[acyl-carrier protein] <=> 3-Oxotetradecanoyl-[acp] + CO2 + Acyl-carrier protein (R04726, EC 2.3.1.179, 2.3.1.41). Catalysed by 3-oxoacyl-[acyl-carrier-protein] synthase I: fabB; 3-oxoacyl-[acyl-carrier-protein] synthase II: fabF.
22. 3-Oxotetradecanoyl-[acp] <=> (3R)-3-Hydroxytetradecanoyl-[acyl-carrier protein]. (3R)-3-Hydroxytetradecanoyl-[acyl-carrier protein] + NADP+ <=> 3-Oxotetradecanoyl-[acp] + NADPH + H+ (R04566, EC 1.1.1.100). Catalysed by 3-oxoacyl-[acyl-carrier protein] reductase: fabG, HXX25_05835, HXX25_09555.
23. (3R)-3-Hydroxytetradecanoyl-[acyl-carrier protein] <=> trans-Tetradec-2-enoyl-[acp]. (3R)-3-Hydroxytetradecanoyl-[acyl-carrier protein] <=> trans-Tetradec-2-enoyl-[acp] + H2O (R04568, EC 4.2.1.59). Catalysed by 3-hydroxyacyl-[acyl-carrier protein] dehydratase / trans-2-decenoyl-[acyl-carrier protein] isomerase: fabA; 3-hydroxyacyl-[acyl-carrier-protein] dehydratase: fabZ.
24. trans-Tetradec-2-enoyl-[acp] <=> Tetradecanoyl-[acp]. Tetradecanoyl-[acp] + NAD+ <=> trans-Tetradec-2-enoyl-[acp] + NADH + H+ (R04966, EC 1.3.1.9). Catalysed by enoyl-[acyl-carrier protein] reductase I: HXX25_11140. Alternatively: Tetradecanoyl-[acp] + NADP+ <=> trans-Tetradec-2-enoyl-[acp] + NADPH + H+ (R04967, EC 1.3.1.10). Catalysed by enoyl-[acyl-carrier protein] reductase I: HXX25_11140.
25. Tetradecanoyl-[acp] + Malonyl-[acyl-carrier protein] <=> 3-Oxohexadecanoyl-[acp]. Tetradecanoyl-[acp] + Malonyl-[acyl-carrier protein] <=> 3-Oxohexadecanoyl-[acp] + CO2 + Acyl-carrier protein (R04968, EC 2.3.1.179, 2.3.1.41). Catalysed by 3-oxoacyl-[acyl-carrier-protein] synthase I: fabB; 3-oxoacyl-[acyl-carrier-protein] synthase II: fabF.
26. 3-Oxohexadecanoyl-[acp] <=> (3R)-3-Hydroxypalmitoyl-[acyl-carrier protein]. (3R)-3-Hydroxypalmitoyl-[acyl-carrier protein] + NADP+ <=> 3-Oxohexadecanoyl-[acp] + NADPH + H+ (R04543, EC 1.1.1.100). Catalysed by 3-oxoacyl-[acyl-carrier protein] reductase: fabG, HXX25_05835, HXX25_09555.
27. (3R)-3-Hydroxypalmitoyl-[acyl-carrier protein] <=> trans-Hexadec-2-enoyl-[acp]. (3R)-3-Hydroxypalmitoyl-[acyl-carrier protein] <=> trans-Hexadec-2-enoyl-[acp] + H2O (R04544, EC 4.2.1.59). Catalysed by 3-hydroxyacyl-[acyl-carrier protein] dehydratase / trans-2-decenoyl-[acyl-carrier protein] isomerase: fabA; 3-hydroxyacyl-[acyl-carrier-protein] dehydratase: fabZ.
28. trans-Hexadec-2-enoyl-[acp] <=> Hexadecanoyl-[acp]. Hexadecanoyl-[acp] + NAD+ <=> trans-Hexadec-2-enoyl-[acp] + NADH + H+ (R04969, EC 1.3.1.9). Catalysed by enoyl-[acyl-carrier protein] reductase I: HXX25_11140. Alternatively: Hexadecanoyl-[acp] + NADP+ <=> trans-Hexadec-2-enoyl-[acp] + NADPH + H+ (R04970, EC 1.3.1.10). Catalysed by enoyl-[acyl-carrier protein] reductase I: HXX25_11140.

Reaction sequence 2 (genes listed for only part of it)
1. Palmitoyl-CoA <=> trans-Hexadec-2-enoyl-CoA. Palmitoyl-CoA + FAD <=> trans-Hexadec-2-enoyl-CoA + FADH2 (R01279, EC 1.3.8.7, 1.3.8.8). Catalysed by acyl-CoA dehydrogenase: HXX25_08335, HXX25_09885; long-chain-acyl-CoA dehydrogenase: HXX25_08530.
2. trans-Hexadec-2-enoyl-CoA <=> (S)-3-Hydroxyhexadecanoyl-CoA. (S)-3-Hydroxyhexadecanoyl-CoA <=> trans-Hexadec-2-enoyl-CoA + H2O (R04738, EC 4.2.1.17). Catalysed by enoyl-CoA hydratase: HXX25_11035; 3-hydroxyacyl-CoA dehydrogenase / enoyl-CoA hydratase / 3-hydroxybutyryl-CoA epimerase: HXX25_08520.
3. (S)-3-Hydroxyhexadecanoyl-CoA <=> 3-Oxopalmitoyl-CoA. (S)-3-Hydroxyhexadecanoyl-CoA + NAD+ <=> 3-Oxopalmitoyl-CoA + NADH + H+ (R04737, EC 1.1.1.35). Catalysed by 3-hydroxyacyl-CoA dehydrogenase / enoyl-CoA hydratase / 3-hydroxybutyryl-CoA epimerase: HXX25_08520; 3-hydroxyacyl-CoA dehydrogenase: HXX25_04845.
4. 3-Oxopalmitoyl-CoA <=> Tetradecanoyl-CoA + Acetyl-CoA. Reaction R03991. No gene is listed for this step.
5. Tetradecanoyl-CoA <=> trans-Tetradec-2-enoyl-CoA. Tetradecanoyl-CoA + FAD <=> trans-Tetradec-2-enoyl-CoA + FADH2 (R03990, EC 1.3.8.7, 1.3.8.8). Catalysed by acyl-CoA dehydrogenase: HXX25_08335, HXX25_09885; long-chain-acyl-CoA dehydrogenase: HXX25_08530.
6. trans-Tetradec-2-enoyl-CoA <=> (S)-3-Hydroxytetradecanoyl-CoA. (S)-3-Hydroxytetradecanoyl-CoA <=> trans-Tetradec-2-enoyl-CoA + H2O (R04740, EC 4.2.1.17). Catalysed by enoyl-CoA hydratase: HXX25_11035; 3-hydroxyacyl-CoA dehydrogenase / enoyl-CoA hydratase / 3-hydroxybutyryl-CoA epimerase: HXX25_08520.
7. (S)-3-Hydroxytetradecanoyl-CoA <=> 3-Oxotetradecanoyl-CoA. (S)-3-Hydroxytetradecanoyl-CoA + NAD+ <=> 3-Oxotetradecanoyl-CoA + NADH (R04739, EC 1.1.1.35). Catalysed by 3-hydroxyacyl-CoA dehydrogenase / enoyl-CoA hydratase / 3-hydroxybutyryl-CoA epimerase: HXX25_08520; 3-hydroxyacyl-CoA dehydrogenase: HXX25_04845.
8. 3-Oxotetradecanoyl-CoA <=> Lauroyl-CoA + Acetyl-CoA. Reaction R03858. No gene is listed for this step.
9. Lauroyl-CoA <=> 2-trans-Dodecenoyl-CoA. Lauroyl-CoA + FAD <=> 2-trans-Dodecenoyl-CoA + FADH2 (R03857, EC 1.3.8.7, 1.3.8.8). Catalysed by acyl-CoA dehydrogenase: HXX25_08335, HXX25_09885; long-chain-acyl-CoA dehydrogenase: HXX25_08530.
10. 2-trans-Dodecenoyl-CoA <=> (S)-3-Hydroxydodecanoyl-CoA. (S)-3-Hydroxydodecanoyl-CoA <=> 2-trans-Dodecenoyl-CoA + H2O (R04170, EC 4.2.1.17). Catalysed by enoyl-CoA hydratase: HXX25_11035; 3-hydroxyacyl-CoA dehydrogenase / enoyl-CoA hydratase / 3-hydroxybutyryl-CoA epimerase: HXX25_08520.
11. (S)-3-Hydroxydodecanoyl-CoA <=> 3-Oxododecanoyl-CoA. (S)-3-Hydroxydodecanoyl-CoA + NAD+ <=> 3-Oxododecanoyl-CoA + NADH + H+ (R04741, EC 1.1.1.35). Catalysed by 3-hydroxyacyl-CoA dehydrogenase / enoyl-CoA hydratase / 3-hydroxybutyryl-CoA epimerase: HXX25_08520; 3-hydroxyacyl-CoA dehydrogenase: HXX25_04845.
12. 3-Oxododecanoyl-CoA <=> Decanoyl-CoA + Acetyl-CoA. Reaction R04742. No gene is listed for this step.
13. Decanoyl-CoA <=> trans-Dec-2-enoyl-CoA. Decanoyl-CoA + FAD <=> trans-Dec-2-enoyl-CoA + FADH2 (R04754, EC 1.3.8.7, 1.3.8.8). Catalysed by acyl-CoA dehydrogenase: HXX25_08335, HXX25_09885; long-chain-acyl-CoA dehydrogenase: HXX25_08530.
14. trans-Dec-2-enoyl-CoA <=> (S)-Hydroxydecanoyl-CoA. (S)-Hydroxydecanoyl-CoA <=> trans-Dec-2-enoyl-CoA + H2O (R04744, EC 4.2.1.17). Catalysed by enoyl-CoA hydratase: HXX25_11035; 3-hydroxyacyl-CoA dehydrogenase / enoyl-CoA hydratase / 3-hydroxybutyryl-CoA epimerase: HXX25_08520.
15. (S)-Hydroxydecanoyl-CoA <=> 3-Oxodecanoyl-CoA. (S)-Hydroxydecanoyl-CoA + NAD+ <=> 3-Oxodecanoyl-CoA + NADH + H+ (R04743, EC 1.1.1.35). Catalysed by 3-hydroxyacyl-CoA dehydrogenase: HXX25_04845.
16. 3-Oxodecanoyl-CoA <=> Octanoyl-CoA + Acetyl-CoA. Reaction R03778. No gene is listed for this step.
17. Octanoyl-CoA <=> trans-Oct-2-enoyl-CoA. Octanoyl-CoA + FAD <=> trans-Oct-2-enoyl-CoA + FADH2 (R03777, EC 1.3.8.7, 1.3.8.8). Catalysed by acyl-CoA dehydrogenase: HXX25_08335, HXX25_09885; long-chain-acyl-CoA dehydrogenase: HXX25_08530.
18. trans-Oct-2-enoyl-CoA <=> (S)-3-Hydroxyoctanoyl-CoA. (S)-3-Hydroxyoctanoyl-CoA <=> trans-Oct-2-enoyl-CoA + H2O (R04746, EC 4.2.1.17). Catalysed by enoyl-CoA hydratase: HXX25_11035; 3-hydroxyacyl-CoA dehydrogenase / enoyl-CoA hydratase / 3-hydroxybutyryl-CoA epimerase: HXX25_08520.
19. (S)-3-Hydroxyoctanoyl-CoA <=> 3-Oxooctanoyl-CoA. (S)-3-Hydroxyoctanoyl-CoA + NAD+ <=> 3-Oxooctanoyl-CoA + NADH + H+ (R04745, EC 1.1.1.35). Catalysed by 3-hydroxyacyl-CoA dehydrogenase / enoyl-CoA hydratase / 3-hydroxybutyryl-CoA epimerase: HXX25_08520; 3-hydroxyacyl-CoA dehydrogenase: HXX25_04845.
20. 3-Oxooctanoyl-CoA <=> Hexanoyl-CoA + Acetyl-CoA. Reaction R04747. No gene is listed for this step.
21. Hexanoyl-CoA <=> trans-Hex-2-enoyl-CoA. Hexanoyl-CoA + FAD <=> trans-Hex-2-enoyl-CoA + FADH2 (R04751, EC 1.3.8.7, 1.3.8.8). Catalysed by acyl-CoA dehydrogenase: HXX25_08335, HXX25_09885; long-chain-acyl-CoA dehydrogenase: HXX25_08530.
22. trans-Hex-2-enoyl-CoA <=> (S)-Hydroxyhexanoyl-CoA. (S)-Hydroxyhexanoyl-CoA <=> trans-Hex-2-enoyl-CoA + H2O (R04749, EC 4.2.1.17). Catalysed by enoyl-CoA hydratase: HXX25_11035; 3-hydroxyacyl-CoA dehydrogenase / enoyl-CoA hydratase / 3-hydroxybutyryl-CoA epimerase: HXX25_08520.
23. (S)-Hydroxyhexanoyl-CoA <=> 3-Oxohexanoyl-CoA. (S)-Hydroxyhexanoyl-CoA + NAD+ <=> 3-Oxohexanoyl-CoA + NADH + H+ (R04748, EC 1.1.1.35). Catalysed by 3-hydroxyacyl-CoA dehydrogenase / enoyl-CoA hydratase / 3-hydroxybutyryl-CoA epimerase: HXX25_08520; 3-hydroxyacyl-CoA dehydrogenase: HXX25_04845.
24. 3-Oxohexanoyl-CoA <=> Butanoyl-CoA + Acetyl-CoA. Acetyl-CoA + Butanoyl-CoA <=> CoA + 3-Oxohexanoyl-CoA (R01177, EC 2.3.1.9). Catalysed by acetyl-CoA C-acetyltransferase: HXX25_01435, HXX25_02065, HXX25_08525.
25. Butanoyl-CoA <=> Crotonoyl-CoA. Butanoyl-CoA + FAD <=> FADH2 + Crotonoyl-CoA (R01175, EC 1.3.8.7). Catalysed by acyl-CoA dehydrogenase: HXX25_08335, HXX25_09885.
26. Crotonoyl-CoA <=> (S)-3-Hydroxybutanoyl-CoA. (S)-3-Hydroxybutanoyl-CoA <=> Crotonoyl-CoA + H2O (R03026, EC 4.2.1.17). Catalysed by enoyl-CoA hydratase: HXX25_11035; 3-hydroxyacyl-CoA dehydrogenase / enoyl-CoA hydratase / 3-hydroxybutyryl-CoA epimerase: HXX25_08520.
27. (S)-3-Hydroxybutanoyl-CoA <=> Acetoacetyl-CoA. (S)-3-Hydroxybutanoyl-CoA + NAD+ <=> Acetoacetyl-CoA + NADH + H+ (R01975, EC 1.1.1.35). Catalysed by 3-hydroxyacyl-CoA dehydrogenase / enoyl-CoA hydratase / 3-hydroxybutyryl-CoA epimerase: HXX25_08520; 3-hydroxyacyl-CoA dehydrogenase: HXX25_04845.
28. Acetoacetyl-CoA <=> Acetyl-CoA. 2 Acetyl-CoA <=> CoA + Acetoacetyl-CoA (R00238, EC 2.3.1.9). Catalysed by acetyl-CoA C-acetyltransferase: HXX25_01435, HXX25_02065, HXX25_08525.

Reaction sequence 3 (genes listed for only part of it)
1. GTP <=> Formamidopyrimidine nucleoside triphosphate. GTP + H2O <=> Formamidopyrimidine nucleoside triphosphate (R00428, EC 3.5.4.16). Catalysed by GTP cyclohydrolase IA: folE (HXX25_00670).
2. Formamidopyrimidine nucleoside triphosphate <=> 2,5-Diaminopyrimidine nucleoside triphosphate. Formamidopyrimidine nucleoside triphosphate + H2O <=> 2,5-Diaminopyrimidine nucleoside triphosphate + Formate (R05046, EC 3.5.4.16). Catalysed by GTP cyclohydrolase IA: folE.
3. 2,5-Diaminopyrimidine nucleoside triphosphate <=> 2,5-Diamino-6-(5'-triphosphoryl-3',4'-trihydroxy-2'-oxopentyl)-amino-4-oxopyrimidine (R05048, EC 3.5.4.16). Catalysed by GTP cyclohydrolase IA: folE.
4. 2,5-Diamino-6-(5'-triphosphoryl-3',4'-trihydroxy-2'-oxopentyl)-amino-4-oxopyrimidine <=> 7,8-Dihydroneopterin 3'-triphosphate. 7,8-Dihydroneopterin 3'-triphosphate + H2O <=> 2,5-Diamino-6-(5'-triphosphoryl-3',4'-trihydroxy-2'-oxopentyl)-amino-4-oxopyrimidine (R04639, EC 3.5.4.16). Catalysed by GTP cyclohydrolase IA: folE.
5. 7,8-Dihydroneopterin 3'-triphosphate <=> Dihydroneopterin phosphate. Reaction R04638. No gene is listed for this step.
6. Dihydroneopterin phosphate <=> 7,8-Dihydroneopterin. Reaction R04621. No gene is listed for this step.
Alternative to steps 5-6: 7,8-Dihydroneopterin 3'-triphosphate <=> 7,8-Dihydroneopterin. 7,8-Dihydroneopterin 3'-triphosphate + 3 H2O <=> 7,8-Dihydroneopterin + 3 Orthophosphate (R04620, EC 3.1.3.1). Catalysed by alkaline phosphatase D: HXX25_09565, HXX25_12740.
7. 7,8-Dihydroneopterin <=> 6-(Hydroxymethyl)-7,8-dihydropterin. 7,8-Dihydroneopterin <=> Glycolaldehyde + 6-(Hydroxymethyl)-7,8-dihydropterin (R03504, EC 4.1.2.25). Catalysed by 7,8-dihydroneopterin aldolase/epimerase/oxygenase: HXX25_01790.
8. 6-(Hydroxymethyl)-7,8-dihydropterin <=> 6-Hydroxymethyl-7,8-dihydropterin diphosphate. ATP + 6-(Hydroxymethyl)-7,8-dihydropterin <=> AMP + 6-Hydroxymethyl-7,8-dihydropterin diphosphate (R03503, EC 2.7.6.3). Catalysed by 2-amino-4-hydroxy-6-hydroxymethyldihydropteridine diphosphokinase: folK (HXX25_05330).
9. From the product of step 7: 6-(Hydroxymethyl)-7,8-dihydropterin <=> Dihydropteroate. 6-(Hydroxymethyl)-7,8-dihydropterin + 4-Aminobenzoate <=> Dihydropteroate + H2O (R03066, EC 2.5.1.15). Catalysed by dihydropteroate synthase: folP (HXX25_00395).
10. From the product of step 8: 6-Hydroxymethyl-7,8-dihydropterin diphosphate <=> Dihydropteroate. 6-Hydroxymethyl-7,8-dihydropterin diphosphate + 4-Aminobenzoate <=> Diphosphate + Dihydropteroate (R03067, EC 2.5.1.15). Catalysed by dihydropteroate synthase: folP.
11. Dihydropteroate <=> Dihydrofolate. ATP + Dihydropteroate + L-Glutamate <=> ADP + Orthophosphate + Dihydrofolate (R02237, EC 6.3.2.12, 6.3.2.17). Catalysed by dihydrofolate synthase / folylpolyglutamate synthase: HXX25_12625.
12. Dihydrofolate <=> Tetrahydrofolate. Tetrahydrofolate + NAD+ <=> Dihydrofolate + NADH + H+ (R00936, EC 1.5.1.3). Catalysed by dihydrofolate reductase: HXX25_02420. Alternatively: Tetrahydrofolate + NADP+ <=> Dihydrofolate + NADPH + H+ (R00939, EC 1.5.1.3). Catalysed by dihydrofolate reductase: HXX25_02420.

Reaction sequence 4
1. 5-Phospho-alpha-D-ribose 1-diphosphate + L-Glutamine <=> 5-Phosphoribosylamine. 5-Phosphoribosylamine + Diphosphate + L-Glutamate <=> L-Glutamine + 5-Phospho-alpha-D-ribose 1-diphosphate + H2O (R01072, EC 2.4.2.14). Catalysed by amidophosphoribosyltransferase: HXX25_03730.
2. 5-Phosphoribosylamine <=> 5'-Phosphoribosylglycinamide. ATP + 5-Phosphoribosylamine + Glycine <=> ADP + Orthophosphate + 5'-Phosphoribosylglycinamide (R04144, EC 6.3.4.13). Catalysed by phosphoribosylamine---glycine ligase: purD (HXX25_08310).
3. 5'-Phosphoribosylglycinamide <=> 5'-Phosphoribosyl-N-formylglycinamide. 10-Formyltetrahydrofolate + 5'-Phosphoribosylglycinamide <=> Tetrahydrofolate + 5'-Phosphoribosyl-N-formylglycinamide (R04325, EC 2.1.2.2). Catalysed by phosphoribosylglycinamide formyltransferase 1: HXX25_03910.
4. 5'-Phosphoribosyl-N-formylglycinamide <=> 2-(Formamido)-N1-(5'-phosphoribosyl)acetamidine. ATP + 5'-Phosphoribosyl-N-formylglycinamide + L-Glutamine + H2O <=> ADP + Orthophosphate + 2-(Formamido)-N1-(5'-phosphoribosyl)acetamidine + L-Glutamate (R04463, EC 6.3.5.3). Catalysed by phosphoribosylformylglycinamidine synthase subunit PurS: purS (HXX25_03055); phosphoribosylformylglycinamidine synthase subunit PurQ / glutaminase: purQ (HXX25_03040); phosphoribosylformylglycinamidine synthase subunit PurL: purL (HXX25_03035).
5. 2-(Formamido)-N1-(5'-phosphoribosyl)acetamidine <=> Aminoimidazole ribotide. ATP + 2-(Formamido)-N1-(5'-phosphoribosyl)acetamidine <=> ADP + Orthophosphate + Aminoimidazole ribotide (R04208, EC 6.3.3.1). Catalysed by phosphoribosylformylglycinamidine cyclo-ligase: HXX25_03915.
6. Aminoimidazole ribotide <=> 5-Carboxyamino-1-(5-phospho-D-ribosyl)imidazole. ATP + Aminoimidazole ribotide + HCO3- <=> ADP + Orthophosphate + 5-Carboxyamino-1-(5-phospho-D-ribosyl)imidazole (R07404, EC 6.3.4.18). Catalysed by 5-(carboxyamino)imidazole ribonucleotide synthase: HXX25_09645.
7. 5-Carboxyamino-1-(5-phospho-D-ribosyl)imidazole <=> 1-(5-Phospho-D-ribosyl)-5-amino-4-imidazolecarboxylate (R07405, EC 5.4.99.18). Catalysed by 5-(carboxyamino)imidazole ribonucleotide mutase: purE (HXX25_09640).
8. 1-(5-Phospho-D-ribosyl)-5-amino-4-imidazolecarboxylate <=> 1-(5'-Phosphoribosyl)-5-amino-4-(N-succinocarboxamide)-imidazole. ATP + 1-(5-Phospho-D-ribosyl)-5-amino-4-imidazolecarboxylate + L-Aspartate <=> ADP + Orthophosphate + 1-(5'-Phosphoribosyl)-5-amino-4-(N-succinocarboxamide)-imidazole (R04591, EC 6.3.2.6). Catalysed by phosphoribosylaminoimidazole-succinocarboxamide synthase: HXX25_03060.
9. 1-(5'-Phosphoribosyl)-5-amino-4-(N-succinocarboxamide)-imidazole <=> 1-(5'-Phosphoribosyl)-5-amino-4-imidazolecarboxamide. 1-(5'-Phosphoribosyl)-5-amino-4-(N-succinocarboxamide)-imidazole <=> Fumarate + 1-(5'-Phosphoribosyl)-5-amino-4-imidazolecarboxamide (R04559, EC 4.3.2.2). Catalysed by adenylosuccinate lyase: HXX25_03105.
10. 1-(5'-Phosphoribosyl)-5-amino-4-imidazolecarboxamide <=> 1-(5'-Phosphoribosyl)-5-formamido-4-imidazolecarboxamide. 10-Formyltetrahydrofolate + 1-(5'-Phosphoribosyl)-5-amino-4-imidazolecarboxamide <=> Tetrahydrofolate + 1-(5'-Phosphoribosyl)-5-formamido-4-imidazolecarboxamide (R04560, EC 2.1.2.3). Catalysed by phosphoribosylaminoimidazolecarboxamide formyltransferase / IMP cyclohydrolase: purH (HXX25_12025).
11. 1-(5'-Phosphoribosyl)-5-formamido-4-imidazolecarboxamide <=> IMP. IMP + H2O <=> 1-(5'-Phosphoribosyl)-5-formamido-4-imidazolecarboxamide (R01127, EC 3.5.4.10). Catalysed by phosphoribosylaminoimidazolecarboxamide formyltransferase / IMP cyclohydrolase: purH.

Reaction sequence 5
1. 5-Phospho-alpha-D-ribose 1-diphosphate <=> 1-(5-Phospho-D-ribosyl)-ATP. 1-(5-Phospho-D-ribosyl)-ATP + Diphosphate <=> ATP + 5-Phospho-alpha-D-ribose 1-diphosphate (R01071, EC 2.4.2.17). Catalysed by ATP phosphoribosyltransferase: HXX25_05470.
2. 1-(5-Phospho-D-ribosyl)-ATP <=> Phosphoribosyl-AMP. 1-(5-Phospho-D-ribosyl)-ATP + H2O <=> Phosphoribosyl-AMP + Diphosphate (R04035, EC 3.6.1.31). Catalysed by phosphoribosyl-AMP cyclohydrolase / phosphoribosyl-ATP pyrophosphohydrolase: HXX25_05440.
3. Phosphoribosyl-AMP <=> 5-(5-Phospho-D-ribosylaminoformimino)-1-(5-phosphoribosyl)-imidazole-4-carboxamide. Phosphoribosyl-AMP + H2O <=> 5-(5-Phospho-D-ribosylaminoformimino)-1-(5-phosphoribosyl)-imidazole-4-carboxamide (R04037, EC 3.5.4.19). Catalysed by phosphoribosyl-AMP cyclohydrolase / phosphoribosyl-ATP pyrophosphohydrolase: HXX25_05440.
4. 5-(5-Phospho-D-ribosylaminoformimino)-1-(5-phosphoribosyl)-imidazole-4-carboxamide <=> N-(5'-Phospho-D-1'-ribulosylformimino)-5-amino-1-(5''-phospho-D-ribosyl)-4-imidazolecarboxamide (R04640, EC 5.3.1.16). Catalysed by phosphoribosylformimino-5-aminoimidazole carboxamide ribotide isomerase: hisA (HXX25_05450).
5. N-(5'-Phospho-D-1'-ribulosylformimino)-5-amino-1-(5''-phospho-D-ribosyl)-4-imidazolecarboxamide <=> D-erythro-1-(Imidazol-4-yl)glycerol 3-phosphate. N-(5'-Phospho-D-1'-ribulosylformimino)-5-amino-1-(5''-phospho-D-ribosyl)-4-imidazolecarboxamide + L-Glutamine <=> D-erythro-1-(Imidazol-4-yl)glycerol 3-phosphate + 1-(5'-Phosphoribosyl)-5-amino-4-imidazolecarboxamide + L-Glutamate (R04558, EC 4.3.2.10). Catalysed by imidazole glycerol-phosphate synthase subunit HisF: hisF (HXX25_05445); imidazole glycerol-phosphate synthase subunit HisH: hisH (HXX25_05455).
6. D-erythro-1-(Imidazol-4-yl)glycerol 3-phosphate <=> 3-(Imidazol-4-yl)-2-oxopropyl phosphate. D-erythro-1-(Imidazol-4-yl)glycerol 3-phosphate <=> 3-(Imidazol-4-yl)-2-oxopropyl phosphate + H2O (R03457, EC 4.2.1.19). Catalysed by imidazoleglycerol-phosphate dehydratase / histidinol-phosphatase: hisB (HXX25_05460).
7. 3-(Imidazol-4-yl)-2-oxopropyl phosphate <=> L-Histidinol phosphate. L-Histidinol phosphate + 2-Oxoglutarate <=> 3-(Imidazol-4-yl)-2-oxopropyl phosphate + L-Glutamate (R03243, EC 2.6.1.9). Catalysed by histidinol-phosphate aminotransferase: HXX25_00760.
8. L-Histidinol phosphate <=> L-Histidinol. L-Histidinol phosphate + H2O <=> L-Histidinol + Orthophosphate (R03013, EC 3.1.3.15). Catalysed by imidazoleglycerol-phosphate dehydratase / histidinol-phosphatase: hisB.
9. L-Histidinol <=> L-Histidinal. L-Histidinol + NAD+ <=> L-Histidinal + NADH + H+ (R03012, EC 1.1.1.23). Catalysed by histidinol dehydrogenase: hisD (HXX25_05465).
10. L-Histidinal <=> L-Histidine. L-Histidinal + H2O + NAD+ <=> L-Histidine + NADH + H+ (R01163, EC 1.1.1.23). Catalysed by histidinol dehydrogenase: hisD.

Reaction sequence 6
1. L-Leucine <=> 4-Methyl-2-oxopentanoate. L-Leucine + 2-Oxoglutarate <=> 4-Methyl-2-oxopentanoate + L-Glutamate (R01090, EC 2.6.1.42). Catalysed by branched-chain amino acid aminotransferase: HXX25_02590, HXX25_08170.
2. 4-Methyl-2-oxopentanoate + Enzyme N6-(lipoyl)lysine => [Dihydrolipoyllysine-residue (2-methylpropanoyl)transferase] S-(3-methylbutanoyl)dihydrolipoyllysine. 4-Methyl-2-oxopentanoate + Thiamin diphosphate <=> 3-Methyl-1-hydroxybutyl-ThPP + CO2 (R07601, EC 1.2.4.4). Catalysed by 2-oxoisovalerate dehydrogenase E1 component subunit alpha: HXX25_01445; 2-oxoisovalerate dehydrogenase E1 component subunit beta: HXX25_01450. Then: 3-Methyl-1-hydroxybutyl-ThPP + Enzyme N6-(lipoyl)lysine <=> [Dihydrolipoyllysine-residue (2-methylpropanoyl)transferase] S-(3-methylbutanoyl)dihydrolipoyllysine + Thiamin diphosphate (R07602, EC 1.2.4.4). Catalysed by 2-oxoisovalerate dehydrogenase E1 component subunit alpha: HXX25_01445; 2-oxoisovalerate dehydrogenase E1 component subunit beta: HXX25_01450.
3. [Dihydrolipoyllysine-residue (2-methylpropanoyl)transferase] S-(3-methylbutanoyl)dihydrolipoyllysine <=> 3-Methylbutanoyl-CoA + Enzyme N6-(dihydrolipoyl)lysine. 3-Methylbutanoyl-CoA + Enzyme N6-(dihydrolipoyl)lysine <=> CoA + [Dihydrolipoyllysine-residue (2-methylpropanoyl)transferase] S-(3-methylbutanoyl)dihydrolipoyllysine (R04097, EC 2.3.1.168). Catalysed by 2-oxoisovalerate dehydrogenase E2 component (dihydrolipoyl transacylase): HXX25_01455.
4. Enzyme N6-(dihydrolipoyl)lysine <=> Enzyme N6-(lipoyl)lysine. Enzyme N6-(dihydrolipoyl)lysine + NAD+ <=> Enzyme N6-(lipoyl)lysine + NADH + H+ (R07618, EC 1.8.1.4). Catalysed by dihydrolipoyl dehydrogenase: lpdA (HXX25_01480), lpdA (HXX25_04675), lpdA (HXX25_12830).
5. From the product of step 3: 3-Methylbutanoyl-CoA <=> 3-Methylcrotonyl-CoA. 3-Methylbutanoyl-CoA + FAD <=> 3-Methylcrotonyl-CoA + FADH2 (R04095, EC 1.3.8.7). Catalysed by acyl-CoA dehydrogenase: HXX25_08335, HXX25_09885.
6. 3-Methylcrotonyl-CoA <=> 3-Methylglutaconyl-CoA. ATP + 3-Methylcrotonyl-CoA + HCO3- <=> ADP + Orthophosphate + 3-Methylglutaconyl-CoA (R04138, EC 6.4.1.4). Catalysed by 3-methylcrotonyl-CoA carboxylase alpha subunit: HXX25_05945; 3-methylcrotonyl-CoA carboxylase beta subunit: HXX25_05970.
7. 3-Methylglutaconyl-CoA <=> (S)-3-Hydroxy-3-methylglutaryl-CoA. (S)-3-Hydroxy-3-methylglutaryl-CoA <=> 3-Methylglutaconyl-CoA + H2O (R02085, EC 4.2.1.18). Catalysed by methylglutaconyl-CoA hydratase: HXX25_05955.
8. (S)-3-Hydroxy-3-methylglutaryl-CoA <=> Acetoacetate. (S)-3-Hydroxy-3-methylglutaryl-CoA <=> Acetyl-CoA + Acetoacetate (R01360, EC 4.1.3.4). Catalysed by hydroxymethylglutaryl-CoA lyase: HXX25_00705.

Reaction sequence 7
1. ADP <=> dADP. dADP + Thioredoxin disulfide + H2O <=> Thioredoxin + ADP (R02017, EC 1.17.4.1). Catalysed by ribonucleoside-diphosphate reductase alpha chain: HXX25_03985, HXX25_09175; ribonucleoside-diphosphate reductase beta chain: HXX25_09165.
2. dADP <=> dATP. ATP + dADP <=> ADP + dATP (R01137, EC 2.7.4.6). Catalysed by nucleoside-diphosphate kinase: ndk (HXX25_03890).
3. New starting compound: GDP <=> dGDP. dGDP + Thioredoxin disulfide + H2O <=> GDP + Thioredoxin (R02019, EC 1.17.4.1). Catalysed by ribonucleoside-diphosphate reductase alpha chain: HXX25_03985, HXX25_09175; ribonucleoside-diphosphate reductase beta chain: HXX25_09165.
4. dGDP <=> dGTP. ATP + dGDP <=> ADP + dGTP (R01857, EC 2.7.4.6). Catalysed by nucleoside-diphosphate kinase: ndk.
5. New starting compound: CDP <=> dCDP. dCDP + Thioredoxin disulfide + H2O <=> Thioredoxin + CDP (R02024, EC 1.17.4.1). Catalysed by ribonucleoside-diphosphate reductase alpha chain: HXX25_03985, HXX25_09175; ribonucleoside-diphosphate reductase beta chain: HXX25_09165.
6. dCDP <=> dCTP. ATP + dCDP <=> ADP + dCTP (R02326, EC 2.7.4.6). Catalysed by nucleoside-diphosphate kinase: ndk.
7. New starting compound: UDP <=> dUDP. dUDP + Thioredoxin disulfide + H2O <=> Thioredoxin + UDP (R02018, EC 1.17.4.1). Catalysed by ribonucleoside-diphosphate reductase alpha chain: HXX25_03985, HXX25_09175; ribonucleoside-diphosphate reductase beta chain: HXX25_09165.
8. dUDP <=> dUTP. ATP + dUDP <=> ADP + dUTP (R02331, EC 2.7.4.6). Catalysed by nucleoside-diphosphate kinase: ndk.

Reaction sequence 8
1. Oxaloacetate <=> Phosphoenolpyruvate. ATP + Oxaloacetate <=> ADP + Phosphoenolpyruvate + CO2 (R00341, EC 4.1.1.49). Catalysed by phosphoenolpyruvate carboxykinase (ATP): HXX25_03360.
2. Phosphoenolpyruvate <=> 2-Phospho-D-glycerate. 2-Phospho-D-glycerate <=> Phosphoenolpyruvate + H2O (R00658, EC 4.2.1.11). Catalysed by enolase 1/2/3: eno (HXX25_04615).
3. 2-Phospho-D-glycerate <=> 3-Phospho-D-glycerate (R01518, EC 5.4.2.11). Catalysed by 2,3-bisphosphoglycerate-dependent phosphoglycerate mutase: gpmA (HXX25_00055); 2,3-bisphosphoglycerate-dependent phosphoglycerate mutase: HXX25_10995.
4. 3-Phospho-D-glycerate <=> 3-Phospho-D-glyceroyl phosphate. ATP + 3-Phospho-D-glycerate <=> ADP + 3-Phospho-D-glyceroyl phosphate (R01512, EC 2.7.2.3). Catalysed by phosphoglycerate kinase: HXX25_09765.

This pathway is Metabolic pathways - Hyphobacterium sp. CCMP332.
KEGG pathway hyt01100
Class: Pathway map
